Reactions with no subsystem in Oribacterium sinus (metagenomic species pangenome msp_0446c) (part 1 of 3)
Subsystem of Gut microbiome atlas model msp_0446c, a genome-scale metabolic model of Oribacterium sinus (metagenomic species pangenome msp_0446c). It holds 530 reactions.

reaction | equation | compartment | EC | gene rule | PMID
Raffinose:raffinose alpha-D-galactosyltransferase | 2 Melitose ⇌ Sucrose + 1F-alpha-D-Galactosylraffinose | cytosol | 2.4.1.166 | - | -
NADH:hydrogen-peroxide oxidoreductase | NADH + H2O2 + H+ → 2 H2O + NAD | cytosol | 1.11.1.1 | - | -
Triphosphate phosphohydrolase | Phosphate + PPi → H2O + Triphosphate | cytosol | 3.6.1.25, 3.6.1.1 | - | -
ATP:polyphosphate phosphotransferase | ADP + H+ + Triphosphate → ATP + PPi | cytosol | 2.7.4.1 | - | -
adenylate kinase (Inorganic triphosphate) | AMP + H+ + Triphosphate ⇌ ADP + PPi | cytosol | 2.7.4.3 | - | -
Adenosine 3',5'-bisphosphate 3'(2')-phosphohydrolase | H2O + Adenosine 3-5-bisphosphate → Phosphate + AMP + H+ | cytosol | 3.1.3.7 | - | -
S-Adenosyl-L-homocysteine aminohydrolase | NH3 + S-Inosyl-L-homocysteine → H2O + S-Adenosyl-homocysteine + H+ | cytosol | 3.5.4.28 | - | -
S-adenosyl-L-methionine:cobalt-factor-II C20-methyltransferase | S-Adenosyl-L-methionine + Cobalt-precorrin 2 ⇌ S-Adenosyl-homocysteine + H+ + Cobalt-precorrin 3 | cytosol | 2.1.1.151 | - | -
uroporphyrinogen methyltransferase | 2 S-Adenosyl-L-methionine + UroporphyrinogenIII ⇌ 2 S-Adenosyl-homocysteine + 4 H+ + Sirohydrochlorin | cytosol | 2.1.1.107 | - | -
sirohydrochlorin ferrochelatase | Fe2+ + Sirohydrochlorin ⇌ 2 H+ + Siroheme | cytosol | - | - | -
Biomass_Bacteria | 54.613 H2O + 59.98 ATP + 0.001787 NAD + 4.5e-05 NADH + 0.000335 NADPH + 0.000112 NADP + 0.000168 CoA + 0.01128 NH3 + 0.000223 FAD + 0.000223 Pyridoxal phosphate + 0.000223 S-Adenosyl-L-methionine + 0.000279 Acetyl-CoA + 0.2557 L-Glutamate + 0.000223 Heme + 0.003008 Mn2+ + 0.5953 Glycine + 0.003008 Zn2+ + 0.4991 L-Alanine + 0.2091 GTP + 0.3334 L-Lysine + 0.2342 L-Aspartate + 0.000223 GSH + 0.00376 Sulfate + 0.2874 L-Arginine + 0.1298 CTP + 0.2557 L-Glutamine + 0.2097 L-Serine + 0.000223 TPP + 0.003008 Cu2+ + 0.1493 L-Methionine + 0.1401 UTP + 0.004512 Ca2+ + 0.05523 L-Tryptophan + 0.18 L-Phenylalanine + 0.134 L-Tyrosine + 3.1e-05 Malonyl-CoA + 9.8e-05 Succinyl-CoA + 0.08899 L-Cysteine + 0.000223 Tetrahydrofolate + 0.004512 Cl- + 0.4378 L-Leucine + 0.02481 dATP + 0.03327 Putrescine + 0.0921 L-Histidine + 0.000223 5-10-Methylenetetrahydrofolate + 0.2148 L-Proline + 0.2342 L-Asparagine + 0.003008 Co2+ + 0.4119 L-Valine + 0.2465 L-Threonine + 0.000223 10-Formyltetrahydrofolate + 0.000223 Chorismate + 0.000223 Riboflavin + 0.02561 dGTP + 0.007519 Mg + 0.006744 Spermidine + 0.2823 L-Isoleucine + 0.000223 5-Methyltetrahydrofolate + 0.02561 dCTP + 0.02481 TTP + 0.000223 Siroheme + 5.5e-05 Bactoprenyl diphosphate + 0.006767 Fe2+ + 0.006767 fe3 + 0.001345 two linked disacharide tripeptide murein units (uncrosslinked, middle of chain) + 0.000605 two disacharide linked murein units, tripeptide crosslinked tetrapeptide (A2pm->D-ala) (middle of chain) + 0.005381 two linked disacharide tetrapeptide murein units (uncrosslinked, middle of chain) + 0.005448 two disacharide linked murein units, tetrapeptide corsslinked tetrapeptide (A2pm->D-ala) (middle of chain) + 0.000673 three disacharide linked murein units (tetrapeptide crosslinked tetrapeptide (A2pm->D-ala) & tetrapeptide corsslinked tetrapeptide (A2pm->D-ala)) (middle of chain) → 59.81 ADP + 58.8062 Phosphate + 0.7498 PPi + 59.81 H+ + Biomass | cytosol | - | - | -
2,3-Diaminopropionate ammonia-lyase | H2O + H+ + 2,3-Diaminopropionate → 2 NH3 + Pyruvate | cytosol | 4.3.1.15 | - | -
Cystathionine L-homocysteine-lyase (deaminating) | H2O + Cystathionine ⇌ NH3 + Pyruvate + Homocysteine | cytosol | 4.4.1.8 | - | -
2-Acetolactate pyruvate-lyase (carboxylating) | TPP + ALCTT ⇌ Pyruvate + 2-Hydroxyethyl-ThPP | cytosol | 2.2.1.6 | - | -
rxn05938 | CoA + Pyruvate + Oxidizedferredoxin → CO2 + Acetyl-CoA + H+ + Reducedferredoxin | cytosol | 1.2.7.1 | - | -
Acetyl-CoA:citrate CoA-transferase | Acetyl-CoA + Citrate ⇌ Acetate + (3S)-Citryl-CoA | cytosol | 2.8.3.10 | - | -
O-Acetylhomoserine succinate-lyase (adding cysteine) | Selenocysteine + O-Acetylhomoserine ⇌ Acetate + H+ + Selenocystathionine | cytosol | 2.5.1.48 | - | -
Selenocystathionine Lysteine-lyase (deaminating) | H2O + Selenocystathionine ⇌ NH3 + 2-Oxobutyrate + Selenocysteine | cytosol | 4.4.1.1 | - | -
(S)-2-Aceto-2-hydroxybutanoate pyruvate-lyase (carboxylating) | 2-Oxobutyrate + 2-Hydroxyethyl-ThPP → TPP + 2-Aceto-2-hydroxybutanoate | cytosol | 2.2.1.6 | - | -
D-xylulose-5-phosphate:thiamin diphosphate | TPP + D-Xylulose5-phosphate ⇌ Glyceraldehyde3-phosphate + 2-(1,2-Dihydroxyethyl)-TPP | cytosol | 2.2.1.1, 2.2.1.3 | - | -
Hypothetical enzyme | H2O + Pyruvate + Glyceraldehyde3-phosphate → Phosphate + CO2 + 1-Deoxy-D-xylulose | cytosol | - | - | -
thiazole synthesis from xylulose | L-Tyrosine + L-Cysteine + 1-Deoxy-D-xylulose → H2O + CO2 + NH3 + Pyruvate + 2 H+ + 4-Methyl-5--2-hydroxyethyl-thiazole + 4-Hydroxy-benzylalcohol | cytosol | - | - | -
Phosphoenolpyruvate:protein-L-histidine N-pros-phosphotransferase | Pyruvate + H+ + Protein N-pros-phosphohistidine → Phosphoenolpyruvate + Protein histidine | cytosol | 2.7.3.9 | - | -
CTP:pyruvate O2-phosphotransferase | Phosphoenolpyruvate + CDP → Pyruvate + CTP | cytosol | 2.7.1.40 | - | -
PDH2 | CoA + Pyruvate + FMN + H+ → CO2 + Acetyl-CoA + FMNH2 | cytosol | 1.2.7.1 | - | -
dTDP-4-acetamido-4,6-dideoxy-D-glucose:2-oxoglutarate | CoA + 2-Oxoglutarate + H+ + dTDP-4-acetamido-4,6-dideoxy-D-glucose ⇌ Acetyl-CoA + L-Glutamate + dTDP-4-oxo-6-deoxy-D-glucose | cytosol | 2.6.1.33 | - | -
Acetyl-CoA:chloramphenicol O3-acetyltransferase | Acetyl-CoA + Chloramphenicol → CoA + Chloramphenicol 3-acetate | cytosol | 2.3.1.28 | - | -
Acetyl-CoA:carbon-dioxide ligase (ADP-forming) | Acetyl-CoA + Carboxybiotin-carboxyl-carrier protein → Malonyl-CoA + Holo-[carboxylase] | cytosol | 6.4.1.2 | - | -
biotin-carboxyl-carrier-protein:carbon-dioxide ligase (ADP-forming) | ATP + H2CO3 + Holo-[carboxylase] ⇌ ADP + Phosphate + H+ + Carboxybiotin-carboxyl-carrier protein | cytosol | 6.3.4.14 | - | -
Spermidine acetyltransferase (N8) | Acetyl-CoA + Spermidine → CoA + H+ + N8-Acetylspermidine | cytosol | 2.3.1.57 | - | -
Spermidine acetyltransferase (spermine) | 2 Acetyl-CoA + Spermine → 2 CoA + 2 H+ + N1,N12-Diacetylspermine | cytosol | 2.3.1.57 | - | -
Enoyl-CoA hydratase/aldolase | H2O + 4-Coumaroyl-CoA ⇌ Acetyl-CoA + p-Hydroxybenzaldehyde | cytosol | - | - | -
4-hydroxybenzoyl-CoA formation | H2O + NAD + CoA + 4-Coumaroyl-CoA ⇌ NADH + Acetyl-CoA + H+ + 4-hydroxybenoyl-CoA | cytosol | - | - | -
4-hydroxybenzoate formation | H2O + 4-hydroxybenoyl-CoA ⇌ CoA + H+ + 4-Hydroxybenzoate | cytosol | - | - | -
4-hydroxy-benzyl-alcohol dehydrogenase | NAD + 4-Hydroxy-benzylalcohol ⇌ NADH + H+ + p-Hydroxybenzaldehyde | cytosol | - | - | -
10-Formyltetrahydrofolate:L-glutamate ligase (ADP-forming) | ATP + L-Glutamate + 10-Formyltetrahydrofolate → ADP + Phosphate + H+ + 10-Formyl-THF-L-glutamate | cytosol | 6.3.2.12, 6.3.2.17 | - | -
10-Formyltetrahydrofolyl L-glutamate:L-glutamate gamma-ligase | ATP + L-Glutamate + 10-Formyl-THF-L-glutamate → ADP + Phosphate + H+ + 10-Formyl-THF-polyglutamate | cytosol | 6.3.2.17 | - | -
4-Hydroxy-L-glutamate:2-oxoglutarate aminotransferase | 2-Oxoglutarate + 4-Hydroxy-L-glutamate ⇌ L-Glutamate + 4-Hydroxy-2-oxoglutarate | cytosol | 2.6.1.23, 2.6.1.1 | - | -
rxn04286 | dTDP-4-oxo-6-deoxy-D-glucose ⇌ dTDP-3-oxo-6-deoxy-D-glucose | cytosol | - | - | -
TMDSf | 5-10-Methylenetetrahydrofolate + dUMP + FMNH2 ⇌ FMN + Tetrahydrofolate + dTMP | cytosol | 2.1.1.45 | - | -
5,6,7,8-Tetrahydrofolate:NAD+ oxidoreductase | NAD + Tetrahydrofolate → NADH + 3 H+ + Folate | cytosol | 1.5.1.3 | - | -
5,6,7,8-Tetrahydrofolate:NADP+ oxidoreductase | NADP + Tetrahydrofolate → NADPH + 3 H+ + Folate | cytosol | 1.5.1.3 | - | -
glycine-cleavage system (lipoamide) irreversible, mitochondrial | Tetrahydrofolate + S-aminomethyldihydrolipoamide ⇌ NH3 + 5-10-Methylenetetrahydrofolate + Dihydrolipoamide | cytosol | 2.1.2.10 | - | -
5-Methyltetrahyfrofolate:(acceptor) oxidoreductase | 5-10-Methylenetetrahydrofolate + FADH2 ⇌ FAD + 5-Methyltetrahydrofolate | cytosol | 1.5.1.20, 1.7.99.5 | - | -
5,10-Methylenetetrahydrofolate:tRNA-UpsiC | 5-10-Methylenetetrahydrofolate + FADH2 + tRNA UpsiC → FAD + Tetrahydrofolate + tRNA TpsiC | cytosol | 2.1.1.74 | - | -
Dihydrolipoamide:NAD+ oxidoreductase | NAD + Dihydrolipoamide ⇌ NADH + H+ + Lipoamide | cytosol | 1.8.1.4 | - | -
3-methyl-2-oxobutanoate:[dihydrolipoyllysine-residue | H+ + 3-Methyl-2-oxobutanoate + Lipoamide → CO2 + S-(2-Methylpropionyl)-dihydrolipoamide | cytosol | 1.2.4.4 | - | -
4-methyl-2-oxopentanoate:[dihydrolipoyllysine-residue | H+ + 4MOP + Lipoamide → CO2 + S-(3-Methylbutanoyl)-dihydrolipoamide | cytosol | 1.2.4.4 | - | -
(S)-3-Methyl-2-oxopentanoate:[dihydrolipoyllysine-residue | H+ + Lipoamide + 3MOP → CO2 + S-(2-Methylbutanoyl)-dihydrolipoamide | cytosol | 1.2.4.4 | - | -
4-methyl-2-oxopentanoate:[dihydrolipoyllysine-residue | H+ + 4MOP + Lipoamide → CO2 + S-(3-Methylbutanoyl)-dihydrolipoamide-E | cytosol | 1.2.4.4 | - | -
(S)-3-Methyl-2-oxopentanoate:[dihydrolipoyllysine-residue | H+ + Lipoamide + 3MOP → CO2 + S-(2-Methylbutanoyl)-dihydrolipoamide-E | cytosol | 1.2.4.4 | - | -
glycine-cleavage complex (lipoamide), mitochondrial | Glycine + H+ + Lipoamide ⇌ CO2 + S-aminomethyldihydrolipoamide | cytosol | 1.4.4.2 | - | -
Glutaryl-CoA:dihydrolipoamide S-succinyltransferase | Glutaryl-CoA + Dihydrolipoamide ⇌ CoA + S-Glutaryldihydrolipoamide | cytosol | 2.3.1.61 | - | -
rxn90004 | Pyruvate + dCTP ⇌ Phosphoenolpyruvate + dCDP | cytosol | 2.7.1.40 | - | -
UTP:pyruvate O2-phosphotransferase | UDP + Phosphoenolpyruvate → Pyruvate + UTP | cytosol | 2.7.1.40 | - | -
rxn90005 | Pyruvate + TTP ⇌ Phosphoenolpyruvate + dTDP | cytosol | 2.7.1.40 | - | -
ITP:pyruvate O2-phosphotransferase | Phosphoenolpyruvate + IDP → Pyruvate + ITP | cytosol | 2.7.1.40 | - | -
ITP:D-fructose-6-phosphate 1-phosphotransferase | ITP + D-fructose-6-phosphate → IDP + D-fructose-1,6-bisphosphate | cytosol | 2.7.1.11 | - | -
adentylate kinase (ITP) | AMP + ITP ⇌ ADP + IDP | cytosol | 2.7.4.3 | - | -
ITP:Sedoheptulose 7-phosphate 1-phosphotransferase | ITP + Sedoheptulose7-phosphate → IDP + Sedoheptulose 1,7-bisphosphate | cytosol | 2.7.1.11 | - | -
UTP:D-fructose-6-phosphate 1-phosphotransferase | UTP + D-fructose-6-phosphate → UDP + D-fructose-1,6-bisphosphate | cytosol | 2.7.1.11 | - | -
UTP:Sedoheptulose 7-phosphate 1-phosphotransferase | UTP + Sedoheptulose7-phosphate → UDP + Sedoheptulose 1,7-bisphosphate | cytosol | 2.7.1.11 | - | -
UDP-N-acetylglucosamine diphosphorylase | UTP + N-Acetyl-D-glucosamine1-phosphate ⇌ PPi + UDP-N-acetyl-D-galactosamine | cytosol | 2.7.7.23 | - | -
UDP-N-acetyl-D-galactosamine pyrophosphohydrolase (periplasm) | H2O + UDP-N-acetyl-D-galactosamine → UMP + N-Acetyl-D-galactosamine 1-phosphate | cytosol | 3.6.1.45 | - | -
UDPMurAc(oyl-L-Ala-D-gamma-Glu-L-Lys-D-Ala-D-Ala):undecaprenyl- | Undecaprenylphosphate + UDP-N-acetylmuramoyl-L-alanyl-D-glutamyl-L-lysyl-D-alanyl-D-alanine ⇌ UMP + N-acetylmuramoyl-L-alanyl-D-glutamyl-L-lysyl-D-alanyl-D-alanine-diphosphoundecaprenol | cytosol | 2.7.8.13 | - | -
UDP-N-acetylglucosamine-N-acetylmuramyl-(pentapeptide)pyrophosphoryl-undecaprenol N-acetylglucosamine transferase | UDP-N-acetylglucosamine + N-acetylmuramoyl-L-alanyl-D-glutamyl-L-lysyl-D-alanyl-D-alanine-diphosphoundecaprenol ⇌ UDP + Undecaprenyl-diphospho-N-acetylmuramoyl-(N-acetylglucosamine)-L-alanyl-D-glutamyl-L-lysyl-D-alanyl-D-alanine | cytosol | 2.4.1.227 | - | -
Undecaprenyl-diphospho-N-acetylmuramoyl-(N-acetylglucosamine)- | ATP + NH3 + Undecaprenyl-diphospho-N-acetylmuramoyl-(N-acetylglucosamine)-L-alanyl-D-glutamyl-L-lysyl-D-alanyl-D-alanine → ADP + Phosphate + H+ + Undecaprenyl-diphospho-N-acetylmuramoyl-(N-acetylglucosamine)-L-alanyl-D-glutaminyl-L-lysyl-D-alanyl-D-alanine | cytosol | 6.3.1.2 | - | -
N-acetyl-D-galactosamine 1-phosphatase (periplasm) | H2O + N-Acetyl-D-galactosamine 1-phosphate → Phosphate + H+ + N-Acetyl-D-chondrosamine | cytosol | 3.1.3.10 | - | -
CTP:D-fructose-6-phosphate 1-phosphotransferase | CTP + D-fructose-6-phosphate → CDP + D-fructose-1,6-bisphosphate | cytosol | 2.7.1.11 | - | -
CTP:Sedoheptulose 7-phosphate 1-phosphotransferase | CTP + Sedoheptulose7-phosphate → CDP + Sedoheptulose 1,7-bisphosphate | cytosol | 2.7.1.11 | - | -
CTP:N-acylneuraminate cytidylyltransferase | CTP + N-Acylneuraminate → PPi + CMP-N-acylneuraminate | cytosol | 2.7.7.43 | - | -
CDP-diacylglycerol synthetase (n-C12:0) | CTP + 1,2-didodecanoyl-sn-glycerol 3-phosphate ⇌ PPi + CDP-1,2-didodecanoylglycerol | cytosol | 2.7.7.41 | - | -
Phosphatidylglycerol synthase (n-C12:0) | Glycerol-3-phosphate + CDP-1,2-didodecanoylglycerol ⇌ CMP + Phosphatidylglycerophosphate didodecanoyl | cytosol | 2.7.8.5 | - | -
phosphatidylglycerol phosphate phosphatase (n-C14:0) | H2O + Phosphatidylglycerophosphate didodecanoyl → Phosphate + H+ + Phosphatidylglycerol didodecanoyl | cytosol | 3.1.3.27 | - | -
Phospholipase A1 (phosphatidylglycerol, n-C12:0) (periplasm) | H2O + Phosphatidylglycerol didodecanoyl → H+ + ddca + 2-Acyl-sn-glycero-3-phosphoglycerol dodecanoyl | cytosol | 3.1.1.32 | - | -
Lysophospholipase L2 (2-acylglycerophosphoglycerol, n-C12:0) | H2O + 2-Acyl-sn-glycero-3-phosphoglycerol dodecanoyl → H+ + ddca + Glycerophosphoglycerol | cytosol | 3.1.1.5 | - | -
Glycerophosphodiester phosphodiesterase (Glycerophosphoglycerol) | H2O + Glycerophosphoglycerol → Glycerol-3-phosphate + Glycerol | cytosol | 3.1.4.46 | - | -
G3POA_BS | Glycerol-3-phosphate + 0.1 Palmitoyl-CoA + 0.03 strcoa + 0.03 Myristoyl-CoA + 0.07 fa11coa + 0.17 fa12coa + 0.01 fa1coa + 0.2 fa3coa + 0.34 fa4coa + 0.05 fa6coa ⇌ CoA + 0.01 1ag3p_BS | cytosol | 2.3.1.15 | - | -
glycerol-3-phosphate O-acyltransferase | Glycerol-3-phosphate + 0.1 Palmitoyl-CoA + 0.03 strcoa + 0.03 Myristoyl-CoA + 0.07 Iso-C17:0 CoA + 0.17 Anteiso-C17:0 CoA + 0.01 Iso-C14:0 CoA + 0.2 Iso-C15:0 CoA + 0.34 Anteiso-C15:0 CoA + 0.05 Iso-C16:0 CoA ⇌ CoA + 0.01 1ag3p_BS | cytosol | 2.3.1.15 | - | -
glycerol-3-phosphate acyltransferase (C12:0) | Glycerol-3-phosphate + Dodecanoyl-ACP → ACP + 1-dodecanoyl-sn-glycerol 3-phosphate | cytosol | 2.3.1.15 | - | -
tetradecanoyl-ACP:[acyl-carrier-protein] transferase | CoA + Myristoyl-ACP ⇌ Myristoyl-CoA + ACP | cytosol | 2.3.1.1 | - | -
myristoyl-glycerol-3-phosphate O-acyltransferase | Glycerol-3-phosphate + Myristoyl-CoA → CoA + 1-tetradecanoyl-sn-glycerol 3-phosphate | cytosol | 2.3.1.15 | - | -
1-tetradecanoyl-sn-glycerol 3-phosphate O-acyltransferase (n-C14:0) | Myristoyl-ACP + 1-tetradecanoyl-sn-glycerol 3-phosphate → ACP + 1,2-ditetradecanoyl-sn-glycerol 3-phosphate | cytosol | 2.3.1.51 | - | -
1-tetradec-7-enoyl-sn-glycerol 3-phosphate O-acyltransferase (n-C14:1) | Tetradecenoyl-ACP + 1-tetradec-7-enoyl-sn-glycerol 3-phosphate ⇌ ACP + 1,2-ditetradec-7-enoyl-sn-glycerol 3-phosphate | cytosol | 2.3.1.51 | - | -
1-octadec-7-enoyl-sn-glycerol 3-phosphate O-acyltransferase (n-C18:1) | Octadecenoyl-ACP + 1-octadec-11-enoyl-sn-glycerol 3-phosphate ⇌ ACP + 1,2-dioctadec-11-enoyl-sn-glycerol 3-phosphate | cytosol | 2.3.1.51 | - | -
glycerol-3-phosphate acyltransferase (C14:1) | Glycerol-3-phosphate + Tetradecenoyl-ACP ⇌ ACP + 1-tetradec-7-enoyl-sn-glycerol 3-phosphate | cytosol | 2.3.1.15 | - | -
glycerol-3-phosphate acyltransferase (C18:1) | Glycerol-3-phosphate + Octadecenoyl-ACP ⇌ ACP + 1-octadec-11-enoyl-sn-glycerol 3-phosphate | cytosol | 2.3.1.15 | - | -
Lysophospholipase L1 (2-acylglycerophosphotidate, n-C18:1) (periplasm) | H2O + 1-octadec-11-enoyl-sn-glycerol 3-phosphate → H+ + Glycerol-3-phosphate + octadecenoate | cytosol | 3.1.1.5 | - | -
glycerol-3-phosphate acyltransferase (C14:0) | Glycerol-3-phosphate + Myristoyl-ACP → ACP + 1-tetradecanoyl-sn-glycerol 3-phosphate | cytosol | 2.3.1.15 | - | -
Lysophospholipase L1 (2-acylglycerophosphotidate, n-C14:0) (periplasm) | H2O + 1-tetradecanoyl-sn-glycerol 3-phosphate → H+ + Glycerol-3-phosphate + Myristic acid | cytosol | 3.1.1.5 | - | -
glycerol-3-phosphate acyltransferase (C16:0) | Glycerol-3-phosphate + Palmitoyl-ACP → ACP + 1-hexadecanoyl-sn-glycerol 3-phosphate | cytosol | 2.3.1.15 | - | -
1-hexadecanoyl-sn-glycerol 3-phosphate O-acyltransferase (n-C16:0) | Palmitoyl-ACP + 1-hexadecanoyl-sn-glycerol 3-phosphate → ACP + 1,2-dihexadecanoyl-sn-glycerol 3-phosphate | cytosol | 2.3.1.51 | - | -
CDP-diacylglycerol synthetase (n-C16:0) | CTP + 1,2-dihexadecanoyl-sn-glycerol 3-phosphate ⇌ PPi + CDP-1,2-dihexadecanoylglycerol | cytosol | 2.7.7.41 | - | -
Phosphatidylglycerol synthase (n-C16:0) | Glycerol-3-phosphate + CDP-1,2-dihexadecanoylglycerol → CMP + Phosphatidylglycerophosphate dihexadecanoyl | cytosol | 2.7.8.5 | - | -
phosphatidylglycerol phosphate phosphatase (n-C16:0) | H2O + Phosphatidylglycerophosphate dihexadecanoyl → Phosphate + H+ + Phosphatidylglycerol dihexadecanoyl | cytosol | 3.1.3.27 | - | -
Phospholipase A1 (phosphatidylglycerol, n-C16:0) (periplasm) | H2O + Phosphatidylglycerol dihexadecanoyl → H+ + Palmitate + 2-Acyl-sn-glycero-3-phosphoglycerol hexadecanoyl | cytosol | 3.1.1.32 | - | -
Lysophospholipase L2 (2-acylglycerophosphoglycerol, n-C16:0) | H2O + 2-Acyl-sn-glycero-3-phosphoglycerol hexadecanoyl → H+ + Palmitate + Glycerophosphoglycerol | cytosol | 3.1.1.5 | - | -
Phospholipase A2 (phosphatidylglycerol, n-C16:0) (periplasm) | H2O + Phosphatidylglycerol dihexadecanoyl → H+ + Palmitate + 1-Acyl-sn-glycero-3-phosphoglycerol hexadecanoyl | cytosol | 3.1.1.4 | - | -
Lysophospholipase L1 (2-acylglycerophosphoglycerol, n-C16:0) (periplasm) | H2O + 1-Acyl-sn-glycero-3-phosphoglycerol hexadecanoyl → H+ + Palmitate + Glycerophosphoglycerol | cytosol | 3.1.1.5 | - | -
Phosphatidylserine syntase (n-C16:0) | L-Serine + CDP-1,2-dihexadecanoylglycerol → CMP + H+ + phosphatidylserine dihexadecanoyl | cytosol | 2.7.8.8 | - | -
Phosphatidylserine decarboxylase (n-C16:0) | 2 H+ + phosphatidylserine dihexadecanoyl ⇌ CO2 + phosphatidylethanolamine dihexadecanoyl | cytosol | 4.1.1.65 | - | -
Phospholipase A1 (phosphatidylethanolamine, n-C16:0) (periplasm) | H2O + phosphatidylethanolamine dihexadecanoyl → H+ + Palmitate + 2-Acyl-sn-glycero-3-phosphoethanolamine (n-C16:0) | cytosol | 3.1.1.32 | - | -
Lysophospholipase L2 (2-acylglycerophosphoethanolamine, n-C16:0) | H2O + 2-Acyl-sn-glycero-3-phosphoethanolamine (n-C16:0) → H+ + Palmitate + Glycerophosphoethanolamine | cytosol | 3.1.1.5 | - | -
Phospholipase A2 (phosphatidylethanolamine, n-C16:0) (periplasm) | H2O + phosphatidylethanolamine dihexadecanoyl → H+ + Palmitate + 1-Acyl-sn-glycero-3-phosphoethanolamine hexadecanoyl | cytosol | 3.1.1.4 | - | -
Lysophospholipase L1 (2-acylglycerophosphoethanolamine, n-C16:0) (periplasm) | H2O + 1-Acyl-sn-glycero-3-phosphoethanolamine hexadecanoyl → H+ + Palmitate + Glycerophosphoethanolamine | cytosol | 3.1.1.5 | - | -
Phosphatidate phosphatase (n-C16:0) | H2O + 1,2-dihexadecanoyl-sn-glycerol 3-phosphate → Phosphate + H+ + 1,2-Diacyl-sn-glycerol dihexadecanoyl | cytosol | 3.1.3.4 | - | -
diacylglycerol kinase (n-C16:0) | ATP + 1,2-Diacyl-sn-glycerol dihexadecanoyl → ADP + 1,2-dihexadecanoyl-sn-glycerol 3-phosphate | cytosol | 2.7.1.107 | - | -
Phospholipase A1 (phosphatidate, n-C16:0) (periplasm) | H2O + 1,2-dihexadecanoyl-sn-glycerol 3-phosphate → H+ + Palmitate + 2-hexadecanoyl-sn-glycerol 3-phosphate | cytosol | 3.1.1.32 | - | -
Lysophospholipase L2 (2-acylglycerophosphotidate, n-C16:0) | H2O + 2-hexadecanoyl-sn-glycerol 3-phosphate → H+ + Glycerol-3-phosphate + Palmitate | cytosol | 3.1.1.5 | - | -
glycerol-3-phosphate acyltransferase (C16:1) | Glycerol-3-phosphate + Hexadecenoyl-ACP → ACP + 1-hexadec-9-enoyl-sn-glycerol 3-phosphate | cytosol | 2.3.1.15 | - | -
1-hexadec-7-enoyl-sn-glycerol 3-phosphate O-acyltransferase (n-C16:1) | Hexadecenoyl-ACP + 1-hexadec-9-enoyl-sn-glycerol 3-phosphate → ACP + 1,2-dihexadec-9-enoyl-sn-glycerol 3-phosphate | cytosol | 2.3.1.51 | - | -
CDP-diacylglycerol synthetase (n-C16:1) | CTP + 1,2-dihexadec-9-enoyl-sn-glycerol 3-phosphate ⇌ PPi + CDP-1,2-dihexadec-9-enoylglycerol | cytosol | 2.7.7.41 | - | -
Phosphatidylglycerol synthase (n-C16:1) | Glycerol-3-phosphate + CDP-1,2-dihexadec-9-enoylglycerol ⇌ CMP + Phosphatidylglycerophosphate dihexadec-9-enoyl | cytosol | 2.7.8.5 | - | -
phosphatidylglycerol phosphate phosphatase (n-C16:1) | H2O + Phosphatidylglycerophosphate dihexadec-9-enoyl → Phosphate + H+ + Phosphatidylglycerol dihexadec-9-enoyl | cytosol | 3.1.3.27 | - | -
cyclopropane fatty acid synthase (Phosphatidylglycerol, n-C16:0) | 2 S-Adenosyl-L-methionine + Phosphatidylglycerol dihexadec-9-enoyl → 2 S-Adenosyl-homocysteine + 2 H+ + cyclopropane phosphatidylglycerol dihexadec-9,10-cyclo-anoyl | cytosol | 2.1.1.79 | - | -
Phospholipase A1 (phosphatidylglycerol, n-C16:1) (periplasm) | H2O + Phosphatidylglycerol dihexadec-9-enoyl → H+ + hexadecenoate + 2-Acyl-sn-glycero-3-phosphoglycerol hexadec-9-enoyl | cytosol | 3.1.1.32 | - | -
Lysophospholipase L2 (2-acylglycerophosphoglycerol, n-C16:1) | H2O + 2-Acyl-sn-glycero-3-phosphoglycerol hexadec-9-enoyl → H+ + Glycerophosphoglycerol + hexadecenoate | cytosol | 3.1.1.5 | - | -
Phospholipase A2 (phosphatidylglycerol, n-C16:1) (periplasm) | H2O + Phosphatidylglycerol dihexadec-9-enoyl → H+ + hexadecenoate + 1-Acyl-sn-glycero-3-phosphoglycerol hexadec-9-enoyl | cytosol | 3.1.1.4 | - | -
Lysophospholipase L1 (2-acylglycerophosphoglycerol, n-C16:1) (periplasm) | H2O + 1-Acyl-sn-glycero-3-phosphoglycerol hexadec-9-enoyl → H+ + Glycerophosphoglycerol + hexadecenoate | cytosol | 3.1.1.5 | - | -
Phosphatidylserine syntase (n-C16:1) | L-Serine + CDP-1,2-dihexadec-9-enoylglycerol → CMP + H+ + phosphatidylserine dihexadec-9-enoyl | cytosol | 2.7.8.8 | - | -
Phosphatidylserine decarboxylase (n-C16:1) | 2 H+ + phosphatidylserine dihexadec-9-enoyl ⇌ CO2 + phosphatidylethanolamine dihexadec-9enoyl | cytosol | 4.1.1.65 | - | -
cyclopropane fatty acid synthase (Phosphatidylethanolamine, n-C16:0) | 2 S-Adenosyl-L-methionine + phosphatidylethanolamine dihexadec-9enoyl → 2 S-Adenosyl-homocysteine + 3 H+ + cyclopropane phosphatidylethanolamine dihexadec-9,10-cyclo-anoyl | cytosol | 2.1.1.79 | - | -
Phospholipase A1 (phosphatidylethanolamine, n-C16:1) (periplasm) | H2O + phosphatidylethanolamine dihexadec-9enoyl → H+ + hexadecenoate + 2-Acyl-sn-glycero-3-phosphoethanolamine hexadec-9-enoyl | cytosol | 3.1.1.32 | - | -
Lysophospholipase L2 (2-acylglycerophosphoethanolamine, n-C16:1) | H2O + 2-Acyl-sn-glycero-3-phosphoethanolamine hexadec-9-enoyl → H+ + Glycerophosphoethanolamine + hexadecenoate | cytosol | 3.1.1.5 | - | -
Phospholipase A2 (phosphatidylethanolamine, n-C16:1) (periplasm) | H2O + phosphatidylethanolamine dihexadec-9enoyl → H+ + hexadecenoate + 1-Acyl-sn-glycero-3-phosphoethanolamine hexadec-9-enoyl | cytosol | 3.1.1.4 | - | -
Lysophospholipase L1 (2-acylglycerophosphoethanolamine, n-C16:1) (periplasm) | H2O + 1-Acyl-sn-glycero-3-phosphoethanolamine hexadec-9-enoyl → H+ + Glycerophosphoethanolamine + hexadecenoate | cytosol | 3.1.1.5 | - | -
Phosphatidate phosphatase (n-C16:1) | H2O + 1,2-dihexadec-9-enoyl-sn-glycerol 3-phosphate → Phosphate + H+ + 1,2-Diacyl-sn-glycerol dihexadec-9-enoyl | cytosol | 3.1.3.4 | - | -
diacylglycerol kinase (n-C16:1) | ATP + 1,2-Diacyl-sn-glycerol dihexadec-9-enoyl → ADP + 1,2-dihexadec-9-enoyl-sn-glycerol 3-phosphate | cytosol | 2.7.1.107 | - | -
Phospholipase A1 (phosphatidate, n-C16:1) (periplasm) | H2O + 1,2-dihexadec-9-enoyl-sn-glycerol 3-phosphate → H+ + hexadecenoate + 2-hexadec-9-enoyl-sn-glycerol 3-phosphate | cytosol | 3.1.1.32 | - | -
Lysophospholipase L2 (2-acylglycerophosphotidate, n-C16:1) | H2O + 2-hexadec-9-enoyl-sn-glycerol 3-phosphate → H+ + Glycerol-3-phosphate + hexadecenoate | cytosol | 3.1.1.5 | - | -
glycerol-3-phosphate acyltransferase (C18:0) | Glycerol-3-phosphate + Octadecanoyl-ACP → ACP + 1-octadecanoyl-sn-glycerol 3-phosphate | cytosol | 2.3.1.15 | - | -
1-octadecanoyl-sn-glycerol 3-phosphate O-acyltransferase (n-C18:0) | Octadecanoyl-ACP + 1-octadecanoyl-sn-glycerol 3-phosphate → ACP + 1,2-dioctadecanoyl-sn-glycerol 3-phosphate | cytosol | 2.3.1.51 | - | -
CDP-diacylglycerol synthetase (n-C18:0) | CTP + 1,2-dioctadecanoyl-sn-glycerol 3-phosphate ⇌ PPi + CDP-1,2-dioctadecanoylglycerol | cytosol | 2.7.7.41 | - | -
Phosphatidylglycerol synthase (n-C18:0) | Glycerol-3-phosphate + CDP-1,2-dioctadecanoylglycerol ⇌ CMP + Phosphatidylglycerophosphate dioctadecanoyl | cytosol | 2.7.8.5 | - | -
phosphatidylglycerol phosphate phosphatase (n-C18:0) | H2O + Phosphatidylglycerophosphate dioctadecanoyl → Phosphate + H+ + Phosphatidylglycerol dioctadecanoyl | cytosol | 3.1.3.27 | - | -
Phospholipase A1 (phosphatidylglycerol, n-C18:0) (periplasm) | H2O + Phosphatidylglycerol dioctadecanoyl → H+ + ocdca + 2-Acyl-sn-glycero-3-phosphoglycerol octadecanoyl | cytosol | 3.1.1.32 | - | -
Phospholipase A2 (phosphatidylethanolamine, n-C18:0) (periplasm) | H2O + phosphatidylethanolamine dioctadecanoyl ⇌ 3 H+ + ocdca + L-2-Lysophosphatidylethanolamine | cytosol | 3.1.1.4 | - | -
Lysophospholipase L1 (2-acylglycerophosphoethanolamine, n-C18:0) (periplasm) | H2O + H+ + L-2-Lysophosphatidylethanolamine → Glycerophosphoethanolamine + ocdca | cytosol | 3.1.1.5 | - | -
Lysophospholipase L1 (2-acylglycerophosphoethanolamine, n-C18:1) (periplasm) | H2O + L-2-Lysophosphatidylethanolamine → H+ + Glycerophosphoethanolamine + octadecenoate | cytosol | 3.1.1.5 | - | -
Lysophospholipase L2 (2-acylglycerophosphoglycerol, n-C18:0) | H2O + 2-Acyl-sn-glycero-3-phosphoglycerol octadecanoyl → H+ + ocdca + Glycerophosphoglycerol | cytosol | 3.1.1.5 | - | -
Phospholipase A2 (phosphatidylglycerol, n-C18:0) (periplasm) | H2O + Phosphatidylglycerol dioctadecanoyl → H+ + ocdca + 1-Acyl-sn-glycero-3-phosphoglycerol octadecanoyl | cytosol | 3.1.1.4 | - | -
Lysophospholipase L1 (2-acylglycerophosphoglycerol, n-C18:0) (periplasm) | H2O + 1-Acyl-sn-glycero-3-phosphoglycerol octadecanoyl → H+ + ocdca + Glycerophosphoglycerol | cytosol | 3.1.1.5 | - | -
Phosphatidylserine syntase (n-C18:0) | L-Serine + CDP-1,2-dioctadecanoylglycerol → CMP + H+ + phosphatidylserine dioctadecanoyl | cytosol | 2.7.8.8 | - | -
Phosphatidylserine decarboxylase (n-C18:0) | 2 H+ + phosphatidylserine dioctadecanoyl ⇌ CO2 + phosphatidylethanolamine dioctadecanoyl | cytosol | 4.1.1.65 | - | -
Phospholipase A1 (phosphatidylethanolamine, n-C18:0) (periplasm) | H2O + phosphatidylethanolamine dioctadecanoyl → H+ + ocdca + 2-Acyl-sn-glycero-3-phosphoethanolamine (n-C18:0) | cytosol | 3.1.1.32 | - | -
Lysophospholipase L2 (2-acylglycerophosphoethanolamine, n-C18:0) | H2O + 2-Acyl-sn-glycero-3-phosphoethanolamine (n-C18:0) → H+ + Glycerophosphoethanolamine + ocdca | cytosol | 3.1.1.5 | - | -
Phosphatidate phosphatase (n-C18:0) | H2O + 1,2-dioctadecanoyl-sn-glycerol 3-phosphate → Phosphate + H+ + 1,2-Diacyl-sn-glycerol dioctadecanoyl | cytosol | 3.1.3.4 | - | -
diacylglycerol kinase (n-C18:0) | ATP + 1,2-Diacyl-sn-glycerol dioctadecanoyl → ADP + 1,2-dioctadecanoyl-sn-glycerol 3-phosphate | cytosol | 2.7.1.107 | - | -
Phospholipase A1 (phosphatidate, n-C18:0) (periplasm) | H2O + 1,2-dioctadecanoyl-sn-glycerol 3-phosphate → H+ + ocdca + 2-octadecanoyl-sn-glycerol 3-phosphate | cytosol | 3.1.1.32 | - | -
Lysophospholipase L2 (2-acylglycerophosphotidate, n-C18:0) | H2O + 2-octadecanoyl-sn-glycerol 3-phosphate → H+ + Glycerol-3-phosphate + ocdca | cytosol | 3.1.1.5 | - | -
Phosphatidylglycerol synthase (n-C14:0) | Glycerol-3-phosphate + CDP-1,2-ditetradecanoylglycerol ⇌ CMP + Phosphatidylglycerophosphate ditetradecanoyl | cytosol | 2.7.8.5 | - | -
phosphatidylglycerol phosphate phosphatase (n-C14:0) | H2O + Phosphatidylglycerophosphate ditetradecanoyl → Phosphate + H+ + Phosphatidylglycerol ditetradecanoyl | cytosol | 3.1.3.27 | - | -
Phospholipase A1 (phosphatidylglycerol, n-C14:0) (periplasm) | H2O + Phosphatidylglycerol ditetradecanoyl → H+ + Myristic acid + 2-Acyl-sn-glycero-3-phosphoglycerol tetradecanoyl | cytosol | 3.1.1.32 | - | -
Lysophospholipase L2 (2-acylglycerophosphoglycerol, n-C14:0) | H2O + 2-Acyl-sn-glycero-3-phosphoglycerol tetradecanoyl → H+ + Glycerophosphoglycerol + Myristic acid | cytosol | 3.1.1.5 | - | -
Phospholipase A2 (phosphatidylglycerol, n-C14:0) (periplasm) | H2O + Phosphatidylglycerol ditetradecanoyl → H+ + Myristic acid + 1-Acyl-sn-glycero-3-phosphoglycerol tetradecanoyl | cytosol | 3.1.1.4 | - | -
Lysophospholipase L1 (2-acylglycerophosphoglycerol, n-C14:0) (periplasm) | H2O + 1-Acyl-sn-glycero-3-phosphoglycerol tetradecanoyl → H+ + Glycerophosphoglycerol + Myristic acid | cytosol | 3.1.1.5 | - | -
Phosphatidylglycerol synthase (n-C14:1) | Glycerol-3-phosphate + CDP-1,2-ditetradec-7-enoylglycerol ⇌ CMP + Phosphatidylglycerophosphate ditetradec-7-enoyl | cytosol | 2.7.8.5 | - | -
phosphatidylglycerol phosphate phosphatase (n-C14:1) | H2O + Phosphatidylglycerophosphate ditetradec-7-enoyl → Phosphate + H+ + Phosphatidylglycerol ditetradec-7-enoyl | cytosol | 3.1.3.27 | - | -
Phospholipase A1 (phosphatidylglycerol, n-C14:1) (periplasm) | H2O + Phosphatidylglycerol ditetradec-7-enoyl → H+ + tetradecenoate + 2-Acyl-sn-glycero-3-phosphoglycerol tetradec-7-enoyl | cytosol | 3.1.1.32 | - | -
Lysophospholipase L2 (2-acylglycerophosphoglycerol, n-C14:1) | H2O + 2-Acyl-sn-glycero-3-phosphoglycerol tetradec-7-enoyl → H+ + Glycerophosphoglycerol + tetradecenoate | cytosol | 3.1.1.5 | - | -
Phospholipase A2 (phosphatidylglycerol, n-C14:1) (periplasm) | H2O + Phosphatidylglycerol ditetradec-7-enoyl → H+ + tetradecenoate + 1-Acyl-sn-glycero-3-phosphoglycerol tetradec-7-enoyl | cytosol | 3.1.1.4 | - | -
Lysophospholipase L1 (2-acylglycerophosphoglycerol, n-C14:1) (periplasm) | H2O + 1-Acyl-sn-glycero-3-phosphoglycerol tetradec-7-enoyl → H+ + Glycerophosphoglycerol + tetradecenoate | cytosol | 3.1.1.5 | - | -
Phosphatidylglycerol synthase (n-C18:1) | Glycerol-3-phosphate + CDP-1,2-dioctadec-11-enoylglycerol ⇌ CMP + Phosphatidylglycerophosphate dioctadec-11-enoyl | cytosol | 2.7.8.5 | - | -
phosphatidylglycerol phosphate phosphatase (n-C18:1) | H2O + Phosphatidylglycerophosphate dioctadec-11-enoyl → Phosphate + H+ + Phosphatidylglycerol dioctadec-11-enoyl | cytosol | 3.1.3.27 | - | -
cyclopropane fatty acid synthase (Phosphatidylglycerol, n-C18:0) | 2 S-Adenosyl-L-methionine + Phosphatidylglycerol dioctadec-11-enoyl → 2 S-Adenosyl-homocysteine + 2 H+ + cyclopropane phosphatidylglycerol dioctadec-11,12-cyclo-anoyl | cytosol | 2.1.1.79 | - | -
Phospholipase A1 (phosphatidylglycerol, n-C18:1) (periplasm) | H2O + Phosphatidylglycerol dioctadec-11-enoyl → H+ + octadecenoate + 2-Acyl-sn-glycero-3-phosphoglycerol octadec-11-enoyl | cytosol | 3.1.1.32 | - | -